Tricarboxylic acid cycle and glyoxylate/dicarboxylate metabolism in Homo sapiens
Subsystem of blankName (QuantitativeBiology/ai-hackathon-humangem), a genome-scale metabolic model of Homo sapiens. It holds 34 reactions and 47 genes.

1. (S)-malate:NAD+ oxidoreductase (MAR04141), EC 1.1.1.37
   H+ + NADH + OAA ⇌ malate + NAD+  (mitochondria)
   Genes: MDH2
   Evidence: PMID 6625603, 7305925
   Rhea 21435, 21432; KEGG R00342; MetaNetX MNXR101439

2. (S)-malate hydro-lyase (fumarate-forming) (MAR04410), EC 4.2.1.2
   fumarate + H2O ⇌ malate  (mitochondria)
   Genes: FH
   Evidence: PMID 7287666
   Rhea 12460; KEGG R01082; MetaNetX MNXR99705

3. acetyl-CoA:oxaloacetate C-acetyltransferase (thioester-hydrolysing) (MAR04145), EC 2.3.3.1, 2.3.3.3
   acetyl-CoA + H2O + OAA → citrate + CoA + H+  (mitochondria)
   Genes: CS
   Evidence: PMID 12549038
   Rhea 16848, 16845; KEGG R00351; MetaNetX MNXR96920
   Note: Essentials of Medical Biochemistry: With Clinical Cases (2011) page 130, ISBN:978008091688

4. citrate hydro-lyase (cis-aconitate-forming) (MAR04458), EC 4.2.1.3
   cis-aconitate + H2O ⇌ citrate  (mitochondria)
   Genes: ACO2
   Evidence: PMID 15263083, 16511074
   Rhea 10231, 10228; KEGG R01325; MetaNetX MNXR105321, MNXR95386

5. acetyl-CoA:oxaloacetate C-acetyltransferase [(pro-S)-carboxymethyl-forming, ADP-phosphorylating] (MAR04149), EC 2.3.3.8
   ATP + citrate + CoA → acetyl-CoA + ADP + OAA + Pi  (cytosol)
   Genes: ACLY
   Evidence: PMID 1371749, 7417478
   Rhea 21162, 21160; KEGG R00352; MetaNetX MNXR95268

6. (S)-malate:NAD+ oxidoreductase (MAR04139), EC 1.1.1.37
   H+ + NADH + OAA ⇌ malate + NAD+  (cytosol)
   Genes: MDH1 or MDH1B
   Evidence: PMID 6625603, 7305925
   Rhea 21432; KEGG R00342; MetaNetX MNXR101439

7. (S)-malate hydro-lyase (fumarate-forming) (MAR04408), EC 4.2.1.2
   fumarate + H2O ⇌ malate  (cytosol)
   Genes: FH
   Evidence: PMID 7287666
   Rhea 12460; KEGG R01082; MetaNetX MNXR99705

8. citrate hydroxymutase (MAR04454), EC 4.2.1.3
   citrate ⇌ isocitrate  (cytosol)
   Genes: ACO1
   Evidence: PMID 15263083, 16511074
   Rhea 10336; KEGG R01324; MetaNetX MNXR95384

9. Isocitrate:NADP+ oxidoreductase (decarboxylating) (MAR00710), EC 1.1.1.42
   isocitrate + NADP+ ⇌ AKG + CO2 + NADPH  (cytosol)
   Genes: IDH1
   Evidence: PMID 10521434, 15173171
   Rhea 19632, 19629; KEGG R00267; MetaNetX MNXR100781

10. D-glycerate:NADP+ 2-oxidoreductase (MAR04465), EC 1.1.1.79, 1.1.1.81
   H+ + hydroxypyruvate + NADPH → glycerate + NADP+  (cytosol)
   Genes: GRHPR
   Evidence: PMID 2689175, 4835376, 8120891, 9463747
   Rhea 18657; KEGG R01392; MetaNetX MNXR100336

11. ATP:(R)-glycerate 2-phosphotransferase (MAR08781)
   ATP + glycerate → 2-phospho-D-glycerate + ADP + H+  (cytosol)
   KEGG R08572; MetaNetX MNXR100329

12. isocitrate hydro-lyase (cis-aconitate-forming) (MAR04589), EC 4.2.1.3
   cis-aconitate + H2O ⇌ isocitrate  (mitochondria)
   Genes: ACO2
   Evidence: PMID 15263083, 16511074
   Rhea 22144; KEGG R01900; MetaNetX MNXR105342, MNXR95387

13. isocitrate:NAD+ oxidoreductase (decarboxylating) (MAR03957), EC 1.1.1.41
   isocitrate + NAD+ → AKG + CO2 + NADH  (mitochondria)
   Genes: IDH3G and IDH3B and IDH3A
   Rhea 23633, 23632; KEGG R00709; MetaNetX MNXR100782

14. Isocitrate:NADP+ oxidoreductase (decarboxylating) (MAR03958), EC 1.1.1.42
   isocitrate + NADP+ ⇌ AKG + CO2 + NADPH  (mitochondria)
   Genes: IDH2
   Rhea 19632, 19629; KEGG R00267; MetaNetX MNXR100781

15. MAR04209, EC 1.2.4.2
   AKG + H+ + thiamin-PP → 3-carboxy-1-hydroxypropyl-ThPP + CO2  (mitochondria)
   Genes: OGDH or DHTKD1
   Evidence: PMID 10676873, 3207422, 32160276
   KEGG R00621; MetaNetX MNXR105310

16. MAR06413, EC 1.2.4.2
   3-carboxy-1-hydroxypropyl-ThPP + lipoamide → S-succinyldihydrolipoamide + thiamin-PP  (mitochondria)
   Genes: OGDH or DHTKD1
   Evidence: PMID 10676873, 32160276
   KEGG R03316; MetaNetX MNXR105357, MNXR108089

17. succinyl-CoA:enzyme N6-(dihydrolipoyl)lysine S-succinyltransferase (MAR06414), EC 2.3.1.61
   CoA + S-succinyldihydrolipoamide ⇌ dihydrolipoamide + succinyl-CoA  (mitochondria)
   Genes: DLST
   Evidence: PMID 8076640, 9620315, 32160276
   Rhea 15216, 15213; KEGG R02570; MetaNetX MNXR107585, MNXR95656

18. succinyl-CoA:acetoacetate CoA-transferase (MAR03787), EC 2.8.3.5
   acetoacetate + succinyl-CoA → acetoacetyl-CoA + succinate  (mitochondria)
   Genes: OXCT1 or OXCT2
   Evidence: PMID 8751852
   Rhea 25481, 25480; KEGG R00410; MetaNetX MNXR102148

19. Succinate:CoA ligase (GDP-forming) (MAR04147), EC 6.2.1.4
   CoA + GTP + succinate ⇌ GDP + Pi + succinyl-CoA  (mitochondria)
   Genes: (SUCLG1 and SUCLG2) or (SUCLA2 and SUCLG1)
   Evidence: PMID 2943604, 3422742, 3956747, 9765291
   Rhea 22123, 22120; KEGG R00432; MetaNetX MNXR104637

20. Succinate:CoA ligase (ADP-forming) (MAR04152), EC 6.2.1.5
   ADP + Pi + succinyl-CoA ⇌ ATP + CoA + succinate  (mitochondria)
   Genes: (SUCLG1 and SUCLG2) or (SUCLA2 and SUCLG1)
   Evidence: PMID 2943604, 3956747, 9765291
   Rhea 17664, 17661; KEGG R00405; MetaNetX MNXR104635

21. succinate:quinone oxidoreductase (MAR04652), EC 1.3.5.1
   fumarate + ubiquinol ⇌ succinate + ubiquinone  (mitochondria)
   Genes: SDHA and SDHB and SDHC and SDHD
   Evidence: PMID 2843227
   Rhea 13713, 30343; KEGG R00408, R02164; MetaNetX MNXR107340, MNXR99636

22. glycolate:oxygen 2-oxidoreductase (MAR07706), EC 1.1.3.15
   FAD + glycolate → FADH2 + glyoxalate  (peroxisome)
   Genes: HAO1 or HAO2
   Rhea 25311; KEGG R00475; MetaNetX MNXR100338

23. Glyoxylate:oxygen oxidoreductase (MAR07704), EC 1.1.3.15
   FAD + glyoxalate + H2O → FADH2 + H+ + oxalate  (peroxisome)
   Genes: HAO1 or HAO2
   Rhea 14837; KEGG R00466; MetaNetX MNXR100305

24. MAR08772, EC 2.7.1.3
   ATP + D-xylulose → ADP + D-xylulose-1-phosphate + H+  (cytosol)
   Genes: KHK
   MetaNetX MNXR100937

25. L-xylulose 1-phosphate glycolaldehyde-lyase (glycerone-phosphate-forming) (MAR08773), EC 4.1.2.13
   D-xylulose-1-phosphate ⇌ DHAP + glycolaldehyde  (cytosol)
   Genes: ALDOC or ALDOB or ALDOA
   KEGG R01785; MetaNetX MNXR99465

26. glycolaldehyde:NAD+ oxidoreductase (MAR08775), EC 1.2.1.4, 1.2.1.5
   glycolaldehyde + H2O + NAD+ → glycolate + 2 H+ + NADH  (cytosol)
   Genes: ALDH3B1 or ALDH3A2 or ALDH3A1 or ALDH3B2 or ALDH9A1 or ALDH7A1 or ALDH1A3
   Rhea 20002, 20001; KEGG R01333; MetaNetX MNXR100065

27. hydroxypyruvate carboxy-lyase (glycolaldehyde-forming) (MAR08774)
   H+ + hydroxypyruvate → CO2 + glycolaldehyde  (cytosol)
   Rhea 20561; KEGG R01393; MetaNetX MNXR100700

28. hydroxypyruvate carboxy-lyase (glycolaldehyde-forming) (MAR08777)
   H+ + hydroxypyruvate → CO2 + glycolaldehyde  (mitochondria)
   Rhea 20561; KEGG R01393; MetaNetX MNXR100700

29. glycolaldehyde:NAD+ oxidoreductase (MAR08778), EC 1.2.1.3
   glycolaldehyde + H2O + NAD+ → glycolate + 2 H+ + NADH  (mitochondria)
   Genes: ALDH3A2 or ALDH2 or ALDH1B1 or ALDH9A1 or ALDH7A1
   Rhea 20002, 20001; KEGG R01333; MetaNetX MNXR100064

30. glycolate:NADP+ oxidoreductase (MAR08779)
   glyoxalate + H+ + NADPH → glycolate + NADP+  (mitochondria)
   Genes: GRHPR
   Rhea 10992; KEGG R00465; MetaNetX MNXR100332

31. MAR08780, EC 1.1.1.27
   glyoxalate + H2O + NAD+ → 2 H+ + NADH + oxalate  (cytosol)
   Genes: LDHB or LDHC or LDHAL6A or LDHD or LDHAL6B
   MetaNetX MNXR100304

32. D-Glycerate:NAD+ 2-oxidoreductase (MAR08782), EC 1.1.1.79, 1.1.1.81
   H+ + hydroxypyruvate + NADH → glycerate + NAD+  (cytosol)
   Genes: GRHPR
   Rhea 17905; KEGG R01388; MetaNetX MNXR100325, MNXR100701

33. Hydroxypyruvate Reductase (NADH) (MAR01453), EC 1.1.1.27
   3 H+ + 2 hydroxypyruvate + NADH → NAD+ + 2 (S)-Glycerate  (cytosol)
   Genes: LDHB or LDHA or LDHC or LDHAL6A or LDHD or LDHAL6B
   Evidence: PMID 14635115, 5635456
   MetaNetX MNXR100701

34. Malate Dehydrogenase, Peroxisomal (MAR08981)
   NAD+ + malate ⇌ H+ + NADH + OAA  (peroxisome)
   Evidence: PMID 17173541
   MetaNetX MNXR101439

Genes: IDH1, OXCT1, OXCT2, IDH3G, IDH3B, IDH3A, IDH2, MDH1, MDH1B, MDH2, CS, SUCLG1, SUCLG2, SUCLA2, ACLY, OGDH, DHTKD1, FH, ACO1, ACO2, GRHPR, SDHA, SDHB, SDHC, SDHD, DLST, HAO1, HAO2, KHK, ALDOC, ALDOB, ALDOA, ALDH3B1, ALDH3A2, ALDH3A1, ALDH3B2, ALDH9A1, ALDH7A1, ALDH1A3, ALDH2, ALDH1B1, LDHB, LDHC, LDHAL6A, LDHD, LDHAL6B, LDHA